SRR9220241.asm1 (Gibbons-Lab/2021_microbiome_course_data): Alternate Carbon, Levulinate Metabolism
Organism: an organism or community that the file does not name
7 reactions and 1 gene.
The model file names no subsystems; reactions are grouped by the subsystem or pathway that their identifiers have in BiGG, VMH, KEGG or MetaCyc, so a group may be only a fragment of its pathway.

- 4 Oxopentanoate + ATP + CoA => 4 Oxopentanoyl CoA + AMP + Diphosphate in the cytosol. Levulinate CoA ligase, no gene assigned.
- 4 Oxopentanoyl CoA + H+ + NADH => 4 Hydroxypentanoyl CoA + NAD+ in the cytosol. 4 Oxopentanoyl CoA 4 dehydrogenase (NAD), encoded by k141_0_188.
- 4 Hydroxypentanoyl CoA + ATP => 4 Phosphooxypentanoyl CoA + ADP + H+ in the cytosol. 4 Hydroxypentanoyl CoA kinase, no gene assigned.
- 4 Phosphooxypentanoyl CoA => 3 Pentenoyl CoA + Phosphate in the cytosol. 4 (Phosphooxy pentanoyl CoA mutase, no gene assigned.
- 3 Pentenoyl CoA <=> 2 Pentenoyl CoA in the cytosol. 4 (Phosphooxy pentanoyl CoA mutase, no gene assigned.
- 2 Pentenoyl CoA + H2O => 3-Hydroxypentoyl-CoA in the cytosol. 4 (Phosphooxy pentanoyl CoA mutase, no gene assigned.
- 4 Oxopentanoyl CoA + H+ + NADPH => 4 Hydroxypentanoyl CoA + NADP+ in the cytosol. 4 Oxopentanoyl CoA 4 dehydrogenase (NADP), encoded by k141_0_188.